AGORA 1.03 Prevotella enoeca JCM 12259: Vitamin B6 metabolism
Organism: Prevotella enoeca JCM 12259
8 reactions and 8 genes.

reaction | equation | compartment | EC | gene rule | PMID
Erythrose 4-phosphate dehydrogenase | D-Erythrose 4-phosphate + H2O + NAD+ <-> 4-Phospho-D-erythronate + 2 H+ + NADH | cytosol | 1.2.1.72 | g.242258.CDS.1370 | -
Pyridoxine 5-Phosphate Oxidase | O2 + Pyridoxine 5-phosphate -> Hydrogen peroxide + Pyridoxal 5-phosphate | cytosol | - | g.242258.CDS.1689 | -
pyridoxine 5-phosphate oxidase (anaerboic | NAD+ + Pyridoxine 5-phosphate -> H+ + NADH + Pyridoxal 5-phosphate | cytosol | - | - | -
Pyridoxine biosynthesis glutamine amidotransferase | Glyceraldehyde 3-phosphate + L-glutamine + D-ribulose 5-phosphate(2-) -> L-glutamate(1-) + 3 H2O + H+ + phosphate + Pyridoxal 5-phosphate | cytosol | - | g.242258.CDS.2778 or (g.242258.CDS.2546 or g.242258.CDS.2586 or g.242258.CDS.2404) | -
O-Phospho-4-hydroxy-L-threonine:2-oxoglutarate aminotransferase | L-glutamate(1-) + 2-Oxo-3-hydroxy-4-phosphobutanoate <-> 2-Oxoglutarate + O-Phospho-4-hydroxy-L-threonine | cytosol | 2.6.1.52 | g.242258.CDS.1481 | -
NAD-dependent threonine 4-phosphate dehydrogenase | NAD+ + O-Phospho-4-hydroxy-L-threonine <-> 2-Amino-3-oxo-4-phosphonooxybutyrate + H+ + NADH | cytosol | - | g.242258.CDS.2665 or g.242258.CDS.2665 | -
4-hydroxythreonine-4-phosphate dehydrogenase | 2-Amino-3-oxo-4-phosphonooxybutyrate + H+ -> 3-Amino-2-oxopropyl phosphate + CO2 | cytosol | - | g.242258.CDS.2665 | -
Pyridoxamine 5-Phosphate Oxidase | H2O + O2 + Pyridoxamine 5-phosphate -> Hydrogen peroxide + Ammonium + Pyridoxal 5-phosphate | cytosol | - | g.242258.CDS.1689 | -

Genes: g.242258.CDS.2665, g.242258.CDS.1370, g.242258.CDS.1481, g.242258.CDS.1689, g.242258.CDS.2778, g.242258.CDS.2546, g.242258.CDS.2586, g.242258.CDS.2404